One subsystem of Published model iAF1260, a genome-scale metabolic model of Escherichia coli str. K-12 substr. MG1655: 13 reactions and 22 genes.
The model file names no subsystems; reactions are grouped by the subsystem or pathway that their identifiers have in BiGG, VMH, KEGG or MetaCyc, so a group may be only a fragment of its pathway.

1. fumarate reductase, EC 1.3.99.1
   2-Demethylmenaquinol 8 + Fumarate -> 2-Demethylmenaquinone 8 + Succinate  (cytosol)
   Genes: frdD and frdA and frdB and frdC

2. succinyl-CoA synthetase (ADP-forming), EC 6.2.1.5
   ATP + CoA + Succinate <-> ADP + Phosphate + Succinyl-CoA  (cytosol)
   Genes: sucC and sucD

3. fumarase, EC 4.2.1.2
   Fumarate + H2O <-> L-Malate  (cytosol)
   Genes: fumA or fumC or fumB

4. malate dehydrogenase, EC 1.1.1.299, 1.1.1.37
   L-Malate + NAD+ <-> H+ + NADH + Oxaloacetate  (cytosol)
   Genes: mdh

5. citrate synthase, EC 2.3.3.1, 2.3.3.16, 2.3.3.3
   Acetyl-CoA + H2O + Oxaloacetate -> Citrate + CoA + H+  (cytosol)
   Genes: gltA

6. aconitase (half-reaction A, Citrate hydro-lyase), EC 4.2.1.3
   Citrate <-> cis-Aconitate + H2O  (cytosol)
   Genes: acnA or acnB

7. aconitase (half-reaction B, Isocitrate hydro-lyase), EC 4.2.1.3
   cis-Aconitate + H2O <-> Isocitrate  (cytosol)
   Genes: acnA or acnB

8. isocitrate dehydrogenase (NADP), EC 1.1.1.42
   Isocitrate + NADP+ <-> 2-Oxoglutarate + CO2 + NADPH  (cytosol)
   Genes: icd

9. 2-Oxoglutarate dehydrogenase, EC 1.2.1.52, 1.2.4.2, 1.8.1.4
   2-Oxoglutarate + CoA + NAD+ -> CO2 + NADH + Succinyl-CoA  (cytosol)
   Genes: sucB and lpd and sucA

10. Citrate lyase, EC 4.1.3.6
   Citrate -> Acetate + Oxaloacetate  (cytosol)
   Genes: (citF and citE and citD) and citX

11. Malate dehydrogenase (ubiquinone 8 as acceptor)
   L-Malate + Ubiquinone-8 -> Oxaloacetate + Ubiquinol-8  (cytosol)
   Genes: mqo

12. Malate dehydrogenase (menaquinone 8 as acceptor)
   L-Malate + Menaquinone 8 -> Menaquinol 8 + Oxaloacetate  (cytosol)
   Genes: mqo

13. fumarate reductase
   Fumarate + Menaquinol 8 -> Menaquinone 8 + Succinate  (cytosol)
   Genes: frdD and frdA and frdB and frdC

Genes: acnA, acnB, sucB, lpd, sucA, citF, citE, citD, citX, gltA, frdD, frdA, frdB, frdC, fumA, fumC, fumB, icd, mdh, mqo, sucC, sucD

Subsystem: Citric Acid Cycle